B_producta (DriesClose/Validation-PaRMMoSaHN): L-proline biosynthesis III
Organism: an organism or community that the file does not name
6 reactions and 1 gene.

1. trans-4-Hydroxy-L-proline:NAD+ 5-oxidoreductase (rxn02356_c0), EC 1.5.1.2
   NAD + trans-4-Hydroxy-L-proline -> 2 H+ + NADH + 3-Hydroxy-L-1-pyrroline-5-carboxylate  (cytosol)
   Genes: OCPOBL_12230
   KEGG R03291; MetaNetX MNXR100698

2. trans-4-Hydroxy-L-proline:NADP+ 5-oxidoreductase (rxn02358_c0), EC 1.5.1.2
   NADP + trans-4-Hydroxy-L-proline -> 2 H+ + NADPH + 3-Hydroxy-L-1-pyrroline-5-carboxylate  (cytosol)
   Genes: OCPOBL_12230
   KEGG R03293; MetaNetX MNXR100699

3. L-glutamate 5-semialdehyde dehydratase (spontaneous) (rxn02374_c0)
   L-Glutamate5-semialdehyde -> H2O + H+ + 1-Pyrroline-5-carboxylate  (cytosol)
   KEGG R03314; MetaNetX MNXR99897

4. L-Proline:NAD+ 5-oxidoreductase (rxn00929_c0), EC 1.5.1.2
   2 H+ + NADH + 1-Pyrroline-5-carboxylate -> NAD + L-Proline  (cytosol)
   Genes: OCPOBL_12230
   KEGG R01248; MetaNetX MNXR102303

5. proline oxidase (rxn13741_c0), EC 1.5.1.2
   L-Proline + Ubiquinone-8 -> H+ + 1-Pyrroline-5-carboxylate + Ubiquinol-8  (cytosol)
   Genes: OCPOBL_12230

6. L-Proline:NADP+ 5-oxidoreductase (rxn00931_c0), EC 1.5.1.2
   2 H+ + NADPH + 1-Pyrroline-5-carboxylate -> NADP + L-Proline  (cytosol)
   Genes: OCPOBL_12230
   KEGG R01251; MetaNetX MNXR102302